One subsystem of blankName (saracardoso/Metabolic_Models), a genome-scale metabolic model of Homo sapiens: 27 reactions and 21 genes.

1. MAR01440, EC 1.1.1.34
   2 H+ + HMG-CoA + 2 NADPH => (R)-mevalonate + CoA + 2 NADP+  (cytosol)
   Genes: HMGCR
   Evidence: PMID 10698924, 11108725, 12454262, 3745272, 3883347
   KEGG R02082; MetaNetX MNXR100659, MNXR107304

2. MAR01445, EC 2.7.1.36
   (R)-mevalonate + ATP => (R)-5-phosphomevalonate + ADP + H+  (cytosol)
   Genes: MVK
   Evidence: PMID 1377680, 14730012, 11108725, 11111075, 12121718, 14730012, 17180682, 7904598
   Rhea 17066, 17065; KEGG R02245; MetaNetX MNXR101495, MNXR124220

3. MAR01448, EC 2.7.4.2
   (R)-5-diphosphomevalonate + ADP <=> (R)-5-phosphomevalonate + ATP  (cytosol)
   Genes: PMVK
   Evidence: PMID 16519518, 14729858, 10191291, 11108725, 12121718, 14729858, 17180682, 8663599
   Rhea 16344, 16341; KEGG R03245; MetaNetX MNXR103043, MNXR124726

4. MAR01454, EC 5.3.3.2
   isopentenyl-pPP => dimethylallyl-PP  (cytosol)
   Genes: IDI1 or IDI2
   Evidence: PMID 8806705, 11108725, 12121718, 17180682, 8806705
   KEGG R01123; MetaNetX MNXR100796

5. MAR01465, EC 2.5.1.21
   PPi + presqualene-PP <=> 2 farnesyl-PP  (cytosol)
   Genes: FDFT1
   Evidence: PMID 10896663, 11108725, 1527001, 17180682, 7864626, 8509416
   KEGG R00702; MetaNetX MNXR103264

6. MAR01467, EC 2.5.1.21
   H+ + NADPH + presqualene-PP => NADP+ + PPi + squalene  (cytosol)
   Genes: FDFT1
   Evidence: PMID 10896663, 10449533, 1527001, 7864626, 8509416
   KEGG R02872; MetaNetX MNXR104539

7. MAR01470, EC 1.14.13.132
   H+ + NADPH + O2 + squalene => H2O + NADP+ + squalene 2,3-oxide  (cytosol)
   Genes: SQLE
   Evidence: PMID 10666321, 10484604, 10666321, 11108725, 7946524, 8993542
   KEGG R02874; MetaNetX MNXR104447

8. MAR01473, EC 5.4.99.7
   squalene 2,3-oxide => lanosterol  (cytosol)
   Genes: LSS
   Evidence: PMID 8593458, 5918048, 10484604, 11108725, 7639730, 7946524, 8993542
   KEGG R03199; MetaNetX MNXR101117, MNXR124219

9. MAR01477, EC 1.14.13.70
   H+ + lanosterol + NADPH + O2 => 4,4-dimethyl-14alpha-hydroxymethyl-5alpha-cholesta-8,24-dien-3beta-ol + H2O + NADP+  (cytosol)
   Genes: CYP51A1

10. MAR01478, EC 1.14.13.70
   4,4-dimethyl-14alpha-hydroxymethyl-5alpha-cholesta-8,24-dien-3beta-ol + H+ + NADPH + O2 => 4,4-dimethyl-14alpha-formyl-5alpha-cholesta-8,24-dien-3beta-ol + 2 H2O + NADP+  (cytosol)
   Genes: CYP51A1

11. MAR01479, EC 1.14.13.70
   4,4-dimethyl-14alpha-formyl-5alpha-cholesta-8,24-dien-3beta-ol + NADPH + O2 => 4,4-dimethyl-5alpha-cholesta-8,14,24-trien-3beta-ol + formate + H2O + NADP+  (cytosol)
   Genes: CYP51A1
   Evidence: PMID 11111101
   KEGG R05640

12. MAR01484, EC 1.3.1.70
   4,4-dimethyl-5alpha-cholesta-8,14,24-trien-3beta-ol + H+ + NADPH => 14-demethyllanosterol + NADP+  (cytosol)
   Genes: LBR or TM7SF2
   Evidence: PMID 16784888, 11969204, 7946524
   KEGG R05639; MetaNetX MNXR109728, MNXR124241

13. MAR01490, EC 1.14.13.72
   14-demethyllanosterol + H+ + NADPH + O2 => 4alpha-hydroxymethyl-4beta-methyl-5alpha-cholesta-8,24-dien-3beta-ol + H2O + NADP+  (cytosol)
   Genes: MSMO1 or FAXDC2
   KEGG R07509

14. MAR01493, EC 1.14.13.72
   4alpha-hydroxymethyl-4beta-methyl-5alpha-cholesta-8,24-dien-3beta-ol + H+ + NADPH + O2 => 4alpha-formyl-4beta-methyl-5alpha-cholesta-8,24-dien-3beta-ol + 2 H2O + NADP+  (cytosol)
   Genes: MSMO1 or FAXDC2

15. MAR01494, EC 1.14.13.72
   4alpha-formyl-4beta-methyl-5alpha-cholesta-8,24-dien-3beta-ol + H+ + NADPH + O2 => 4alpha-carboxy-4beta-methyl-5alpha-cholesta-8,24-dien-3beta-ol + H2O + NADP+  (cytosol)
   Genes: MSMO1 or FAXDC2

16. MAR01495, EC 1.1.1.170
   4alpha-carboxy-4beta-methyl-5alpha-cholesta-8,24-dien-3beta-ol + NADP+ => 3-keto-4-methylzymosterol + CO2 + H+ + NADPH  (cytosol)
   Genes: NSDHL or MAGEA2B or MAGEA2
   Evidence: PMID 10369263, 11969204, 12837764, 14506130, 7946524
   KEGG R07494; MetaNetX MNXR111122

17. MAR01500, EC 1.1.1.270
   3-keto-4-methylzymosterol + 3 H+ + NADP+ <=> 4alpha-methylzymosterol + NADPH  (cytosol)
   Genes: HSD17B7
   Evidence: PMID 11969204, 10544267, 12732193, 12829805
   KEGG R07495; MetaNetX MNXR111123, MNXR124772

18. MAR01502, EC 1.14.13.72
   4alpha-methylzymosterol + H+ + NADPH + O2 => 4alpha-hydroxymethyl-5alpha-cholesta-8,24-dien-3beta-ol + H2O + NADP+  (cytosol)
   Genes: MSMO1 or FAXDC2

19. MAR01503, EC 1.14.13.72
   4alpha-hydroxymethyl-5alpha-cholesta-8,24-dien-3beta-ol + H+ + NADPH + O2 => 4alpha-formyl-5alpha-cholesta-8,24-dien-3beta-ol + 2 H2O + NADP+  (cytosol)
   Genes: MSMO1 or FAXDC2

20. MAR01504, EC 1.14.13.72
   4alpha-formyl-5alpha-cholesta-8,24-dien-3beta-ol + H+ + NADPH + O2 => 4alpha-carboxy-5alpha-cholesta-8,24-dien-3beta-ol + H2O + NADP+  (cytosol)
   Genes: MSMO1 or FAXDC2

21. MAR01505, EC 1.1.1.170
   4alpha-carboxy-5alpha-cholesta-8,24-dien-3beta-ol + NADP+ => 5alpha-cholesta-8,24-dien-3-one + CO2 + H+ + NADPH  (cytosol)
   Genes: NSDHL
   Evidence: PMID 14506130
   MetaNetX MNXR124242

22. MAR01509, EC 1.1.1.270
   5alpha-cholesta-8,24-dien-3-one + H+ + NADPH => NADP+ + zymosterol  (cytosol)
   Genes: HSD17B7
   Evidence: PMID 11969204
   MetaNetX MNXR124771

23. MAR01512, EC 5.3.3.5
   zymosterol => 5alpha-cholesta-7,24-dien-3beta-ol  (cytosol)
   Genes: EBP
   Evidence: PMID 10391218, 10391219, 12133002, 2422166, 7946524
   KEGG R04804; MetaNetX MNXR109128, MNXR96689

24. MAR01516, EC 1.14.21.6
   5alpha-cholesta-7,24-dien-3beta-ol + H+ + NADPH + O2 => 7-dehydrodesmosterol + 2 H2O + NADP+  (cytosol)
   Genes: SC5D
   Evidence: PMID 12189593, 12812989, 11969204
   KEGG R04667; MetaNetX MNXR101244, MNXR109034

25. MAR01519, EC 1.3.1.21
   7-dehydrodesmosterol + H+ + NADPH => desmosterol + NADP+  (cytosol)
   Genes: DHCR7
   Evidence: PMID 9465114, 15670717, 9465114, 11111101
   KEGG R03724; MetaNetX MNXR124776, MNXR97383

26. MAR01526, EC 1.3.1.72
   desmosterol + H+ + NADPH => cholesterol + NADP+  (cytosol)
   Genes: DHCR24
   Evidence: PMID 11519011, 15670717, 7946524, 9465114
   KEGG R01457; MetaNetX MNXR107005, MNXR124245

27. MAR01496, EC 1.1.1.170
   4alpha-carboxy-4beta-methyl-5alpha-cholesta-8,24-dien-3beta-ol + NAD+ => 3-keto-4-methylzymosterol + CO2 + H+ + NADH  (cytosol)
   Genes: NSDHL
   Evidence: PMID 14506130, 10369263, 11969204, 12837764, 14506130, 7946524
   MetaNetX MNXR124238

Subsystem: Cholesterol biosynthesis 1 (Bloch pathway)